Tricarboxylic acid cycle and glyoxylate/dicarboxylate metabolism in Homo sapiens
Subsystem of blankName (QuantitativeBiology/ai-hackathon-humangem), a genome-scale metabolic model of Homo sapiens. It holds 34 reactions and 47 genes.

reaction | equation | compartment | EC | gene rule | PMID
MAR04141: (S)-malate:NAD+ oxidoreductase | H+ + NADH + OAA ⇌ malate + NAD+ | mitochondria | 1.1.1.37 | MDH2 | 6625603, 7305925
MAR04410: (S)-malate hydro-lyase (fumarate-forming) | fumarate + H2O ⇌ malate | mitochondria | 4.2.1.2 | FH | 7287666
MAR04145: acetyl-CoA:oxaloacetate C-acetyltransferase (thioester-hydrolysing) | acetyl-CoA + H2O + OAA → citrate + CoA + H+ | mitochondria | 2.3.3.1, 2.3.3.3 | CS | 12549038
MAR04458: citrate hydro-lyase (cis-aconitate-forming) | cis-aconitate + H2O ⇌ citrate | mitochondria | 4.2.1.3 | ACO2 | 15263083, 16511074
MAR04149: acetyl-CoA:oxaloacetate C-acetyltransferase [(pro-S)-carboxymethyl-forming, ADP-phosphorylating] | ATP + citrate + CoA → acetyl-CoA + ADP + OAA + Pi | cytosol | 2.3.3.8 | ACLY | 1371749, 7417478
MAR04139: (S)-malate:NAD+ oxidoreductase | H+ + NADH + OAA ⇌ malate + NAD+ | cytosol | 1.1.1.37 | MDH1 or MDH1B | 6625603, 7305925
MAR04408: (S)-malate hydro-lyase (fumarate-forming) | fumarate + H2O ⇌ malate | cytosol | 4.2.1.2 | FH | 7287666
MAR04454: citrate hydroxymutase | citrate ⇌ isocitrate | cytosol | 4.2.1.3 | ACO1 | 15263083, 16511074
MAR00710: Isocitrate:NADP+ oxidoreductase (decarboxylating) | isocitrate + NADP+ ⇌ AKG + CO2 + NADPH | cytosol | 1.1.1.42 | IDH1 | 10521434, 15173171
MAR04465: D-glycerate:NADP+ 2-oxidoreductase | H+ + hydroxypyruvate + NADPH → glycerate + NADP+ | cytosol | 1.1.1.79, 1.1.1.81 | GRHPR | 2689175, 4835376, 8120891, 9463747
MAR08781: ATP:(R)-glycerate 2-phosphotransferase | ATP + glycerate → 2-phospho-D-glycerate + ADP + H+ | cytosol | - | - | -
MAR04589: isocitrate hydro-lyase (cis-aconitate-forming) | cis-aconitate + H2O ⇌ isocitrate | mitochondria | 4.2.1.3 | ACO2 | 15263083, 16511074
MAR03957: isocitrate:NAD+ oxidoreductase (decarboxylating) | isocitrate + NAD+ → AKG + CO2 + NADH | mitochondria | 1.1.1.41 | IDH3G and IDH3B and IDH3A | -
MAR03958: Isocitrate:NADP+ oxidoreductase (decarboxylating) | isocitrate + NADP+ ⇌ AKG + CO2 + NADPH | mitochondria | 1.1.1.42 | IDH2 | -
MAR04209 | AKG + H+ + thiamin-PP → 3-carboxy-1-hydroxypropyl-ThPP + CO2 | mitochondria | 1.2.4.2 | OGDH or DHTKD1 | 10676873, 3207422, 32160276
MAR06413 | 3-carboxy-1-hydroxypropyl-ThPP + lipoamide → S-succinyldihydrolipoamide + thiamin-PP | mitochondria | 1.2.4.2 | OGDH or DHTKD1 | 10676873, 32160276
MAR06414: succinyl-CoA:enzyme N6-(dihydrolipoyl)lysine S-succinyltransferase | CoA + S-succinyldihydrolipoamide ⇌ dihydrolipoamide + succinyl-CoA | mitochondria | 2.3.1.61 | DLST | 8076640, 9620315, 32160276
MAR03787: succinyl-CoA:acetoacetate CoA-transferase | acetoacetate + succinyl-CoA → acetoacetyl-CoA + succinate | mitochondria | 2.8.3.5 | OXCT1 or OXCT2 | 8751852
MAR04147: Succinate:CoA ligase (GDP-forming) | CoA + GTP + succinate ⇌ GDP + Pi + succinyl-CoA | mitochondria | 6.2.1.4 | (SUCLG1 and SUCLG2) or (SUCLA2 and SUCLG1) | 2943604, 3422742, 3956747, 9765291
MAR04152: Succinate:CoA ligase (ADP-forming) | ADP + Pi + succinyl-CoA ⇌ ATP + CoA + succinate | mitochondria | 6.2.1.5 | (SUCLG1 and SUCLG2) or (SUCLA2 and SUCLG1) | 2943604, 3956747, 9765291
MAR04652: succinate:quinone oxidoreductase | fumarate + ubiquinol ⇌ succinate + ubiquinone | mitochondria | 1.3.5.1 | SDHA and SDHB and SDHC and SDHD | 2843227
MAR07706: glycolate:oxygen 2-oxidoreductase | FAD + glycolate → FADH2 + glyoxalate | peroxisome | 1.1.3.15 | HAO1 or HAO2 | -
MAR07704: Glyoxylate:oxygen oxidoreductase | FAD + glyoxalate + H2O → FADH2 + H+ + oxalate | peroxisome | 1.1.3.15 | HAO1 or HAO2 | -
MAR08772 | ATP + D-xylulose → ADP + D-xylulose-1-phosphate + H+ | cytosol | 2.7.1.3 | KHK | -
MAR08773: L-xylulose 1-phosphate glycolaldehyde-lyase (glycerone-phosphate-forming) | D-xylulose-1-phosphate ⇌ DHAP + glycolaldehyde | cytosol | 4.1.2.13 | ALDOC or ALDOB or ALDOA | -
MAR08775: glycolaldehyde:NAD+ oxidoreductase | glycolaldehyde + H2O + NAD+ → glycolate + 2 H+ + NADH | cytosol | 1.2.1.4, 1.2.1.5 | ALDH3B1 or ALDH3A2 or ALDH3A1 or ALDH3B2 or ALDH9A1 or ALDH7A1 or ALDH1A3 | -
MAR08774: hydroxypyruvate carboxy-lyase (glycolaldehyde-forming) | H+ + hydroxypyruvate → CO2 + glycolaldehyde | cytosol | - | - | -
MAR08777: hydroxypyruvate carboxy-lyase (glycolaldehyde-forming) | H+ + hydroxypyruvate → CO2 + glycolaldehyde | mitochondria | - | - | -
MAR08778: glycolaldehyde:NAD+ oxidoreductase | glycolaldehyde + H2O + NAD+ → glycolate + 2 H+ + NADH | mitochondria | 1.2.1.3 | ALDH3A2 or ALDH2 or ALDH1B1 or ALDH9A1 or ALDH7A1 | -
MAR08779: glycolate:NADP+ oxidoreductase | glyoxalate + H+ + NADPH → glycolate + NADP+ | mitochondria | - | GRHPR | -
MAR08780 | glyoxalate + H2O + NAD+ → 2 H+ + NADH + oxalate | cytosol | 1.1.1.27 | LDHB or LDHC or LDHAL6A or LDHD or LDHAL6B | -
MAR08782: D-Glycerate:NAD+ 2-oxidoreductase | H+ + hydroxypyruvate + NADH → glycerate + NAD+ | cytosol | 1.1.1.79, 1.1.1.81 | GRHPR | -
MAR01453: Hydroxypyruvate Reductase (NADH) | 3 H+ + 2 hydroxypyruvate + NADH → NAD+ + 2 (S)-Glycerate | cytosol | 1.1.1.27 | LDHB or LDHA or LDHC or LDHAL6A or LDHD or LDHAL6B | 14635115, 5635456
MAR08981: Malate Dehydrogenase, Peroxisomal | NAD+ + malate ⇌ H+ + NADH + OAA | peroxisome | - | - | 17173541

Genes: IDH1, OXCT1, OXCT2, IDH3G, IDH3B, IDH3A, IDH2, MDH1, MDH1B, MDH2, CS, SUCLG1, SUCLG2, SUCLA2, ACLY, OGDH, DHTKD1, FH, ACO1, ACO2, GRHPR, SDHA, SDHB, SDHC, SDHD, DLST, HAO1, HAO2, KHK, ALDOC, ALDOB, ALDOA, ALDH3B1, ALDH3A2, ALDH3A1, ALDH3B2, ALDH9A1, ALDH7A1, ALDH1A3, ALDH2, ALDH1B1, LDHB, LDHC, LDHAL6A, LDHD, LDHAL6B, LDHA